One subsystem of Klebsiella_variicola_Metacyc (JunGeng/Microbiota-D3), a genome-scale metabolic model of Klebsiella variicola: 3 reactions and 2 genes.

- ATP + cytidine → ADP + CMP + H+ in the system. cytidine kinase (EC 2.7.1.213), encoded by WP_002912442.1.
- cytidine + H+ + H2O → ammonium + uridine in the system. cytidine deaminase (EC 3.5.4.5), encoded by WP_012541034.1.
- ATP + uridine → ADP + H+ + UMP in the system. uridine kinase (EC 2.7.1.48), encoded by WP_002912442.1.

Subsystem: pyrimidine ribonucleosides salvage I